Lactobacillus plantarum subsp. plantarum P-8 (Tjmoutinho/Lactobacillus): Reactions with no subsystem (part 1 of 2)
Organism: Lactiplantibacillus plantarum subsp. plantarum
279 reactions and 248 genes.

reaction | equation | compartment | EC | gene rule | PMID
rxn00390_c: N-Acyl-L-aspartate amidohydrolase | H2O + N-Acyl-L-aspartate ⇌ L-Aspartate + Carboxylic acid | cytosol | 3.5.1.15 | 767468__SBML_DOT0SBML_DOT__peg_._2146 | -
rxn12637_c: aminopeptidase | H2O + gly-asp-L ⇌ Glycine + L-Aspartate | cytosol | 3.4.13.18 | 767468__SBML_DOT0SBML_DOT__peg_._220 or 767468__SBML_DOT0SBML_DOT__peg_._1211 | -
rxn12846_c: Gly-Phe aminopeptidase | H2O + Gly-Phe ⇌ Glycine + L-Phenylalanine | cytosol | 3.4.11.2 | 767468__SBML_DOT0SBML_DOT__peg_._220 or 767468__SBML_DOT0SBML_DOT__peg_._1211 | -
rxn12641_c: aminopeptidase | H2O + L-alanylglycine ⇌ Glycine + L-Alanine | cytosol | 3.4.13.18 | 767468__SBML_DOT0SBML_DOT__peg_._220 or 767468__SBML_DOT0SBML_DOT__peg_._1211 | -
rxn12847_c: Gly-Try aminopeptidase | H2O + Gly-Tyr ⇌ Glycine + L-Tyrosine | cytosol | 3.4.11.2 | 767468__SBML_DOT0SBML_DOT__peg_._220 or 767468__SBML_DOT0SBML_DOT__peg_._1211 | -
rxn12646_c: aminopeptidase | H2O + Gly-Gln ⇌ Glycine + L-Glutamine | cytosol | 3.4.13.18 | 767468__SBML_DOT0SBML_DOT__peg_._220 or 767468__SBML_DOT0SBML_DOT__peg_._1211 | -
rxn12844_c: Gly-Cys aminopeptidase | H2O + Gly-Cys ⇌ Glycine + L-Cysteine | cytosol | 3.4.11.2 | 767468__SBML_DOT0SBML_DOT__peg_._220 or 767468__SBML_DOT0SBML_DOT__peg_._1211 | -
rxn12634_c: methionyl aminopeptidase | H2O + gly-glu-L ⇌ L-Glutamate + Glycine | cytosol | - | 767468__SBML_DOT0SBML_DOT__peg_._220 or 767468__SBML_DOT0SBML_DOT__peg_._1211 | -
rxn01210_c: 10-Formyltetrahydrofolate:L-glutamate ligase (ADP-forming) | ATP + L-Glutamate + 10-Formyltetrahydrofolate → ADP + Phosphate + H+ + 10-Formyl-THF-L-glutamate | cytosol | 6.3.2.12, 6.3.2.17 | (767468__SBML_DOT0SBML_DOT__peg_._1907 or 767468__SBML_DOT0SBML_DOT__peg_._2689) and (767468__SBML_DOT0SBML_DOT__peg_._1907 or 767468__SBML_DOT0SBML_DOT__peg_._2689) | -
rxn12640_c: methionyl aminopeptidase | H2O + ala-L-glu-L ⇌ L-Glutamate + L-Alanine | cytosol | - | 767468__SBML_DOT0SBML_DOT__peg_._220 or 767468__SBML_DOT0SBML_DOT__peg_._1211 | -
rxn02339_c: 4-Hydroxy-L-glutamate:2-oxoglutarate aminotransferase | 2-Oxoglutarate + 4-Hydroxy-L-glutamate ⇌ L-Glutamate + 4-Hydroxy-2-oxoglutarate | cytosol | 2.6.1.23 | 767468__SBML_DOT0SBML_DOT__peg_._1070 or 767468__SBML_DOT0SBML_DOT__peg_._1072 or 767468__SBML_DOT0SBML_DOT__peg_._1340 or 767468__SBML_DOT0SBML_DOT__peg_._2197 or 767468__SBML_DOT0SBML_DOT__peg_._2198 or 767468__SBML_DOT0SBML_DOT__peg_._662 or 767468__SBML_DOT0SBML_DOT__peg_._977 | -
rxn00181_c: ATP:L-glutamate 1-phosphotransferase | ATP + L-Glutamate + H+ ⇌ ADP + L-Glutamyl 1-phosphate | cytosol | 2.7.2.13 | 767468__SBML_DOT0SBML_DOT__peg_._589 | -
bio1: GramPositiveBiomass auto biomass | 41.2914 ATP + 0.00793966 NAD + 0.00793966 NADP + 0.00793966 CoA + 0.00793966 FAD + 0.00793966 Pyridoxal phosphate + 0.00793966 S-Adenosyl-L-methionine + 0.261005 L-Glutamate + 0.00793966 Heme + 0.00793966 Mn2+ + 0.409331 Glycine + 0.00793966 Zn2+ + 0.267561 L-Alanine + 0.0424026 GTP + 0.323695 L-Lysine + 0.148326 L-Aspartate + 0.00793966 GSH + 0.00793966 Sulfate + 0.193398 L-Arginine + 0.0261242 CTP + 0.261005 L-Glutamine + 0.216753 L-Serine + 0.00793966 TPP + 0.00793966 Cu2+ + 0.113498 L-Methionine + 0.0282247 UTP + 0.00793966 Ca2+ + 0.0544956 L-Tryptophan + 0.176189 L-Phenylalanine + 41.257 H+ + 0.11104 L-Tyrosine + 0.056954 L-Cysteine + 0.00793966 Tetrahydrofolate + 0.00793966 Cl- + 0.34746 L-Leucine + 0.014899 dATP + 0.00793966 Putrescine + 0.0819482 L-Histidine + 0.161028 L-Proline + 0.148326 L-Asparagine + 0.00793966 Co2+ + 0.307716 L-Valine + 0.186842 L-Threonine + 0.00793966 Calomide + 0.00793966 10-Formyltetrahydrofolate + 0.00793966 K+ + 0.00793966 Riboflavin + 0.0119759 dGTP + 0.00793966 Mg + 0.00793966 Spermidine + 0.270429 L-Isoleucine + 0.00793966 5-Methyltetrahydrofolate + 0.0119759 dCTP + 0.014899 TTP + 0.00793966 Siroheme + 0.00180606 Bactoprenyl diphosphate + 0.00793966 Fe2+ + 0.00793966 fe3 + 0.00180606 tcam + 0.00793966 ACP + 0.00793966 2-Demethylmenaquinone 8 + 0.00793966 Menaquinone 8 + 0.00858713 phosphatidylethanolamine dioctadecanoyl + 0.00858713 Phosphatidylglycerol dioctadecanoyl + 0.00793966 Ubiquinone-8 + 0.00180606 Peptidoglycan polymer (n subunits) + 0.00180606 glycerol teichoic acid (n=45), linked, unsubstituted + 0.00180606 glycerol teichoic acid (n=45), linked, D-ala substituted + 0.00180606 glycerol teichoic acid (n=45), linked, glucose substituted + 0.00858713 Diisoheptadecanoylphosphatidylethanolamine + 0.00858713 Dianteisoheptadecanoylphosphatidylethanolamine + 0.00858713 Diisoheptadecanoylphosphatidylglycerol + 0.00858713 Dianteisoheptadecanoylphosphatidylglycerol + 0.00180606 Stearoyllipoteichoic acid (n=24), linked, unsubstituted + 0.00180606 Isoheptadecanoyllipoteichoic acid (n=24), linked, unsubstituted + 0.00180606 Anteisoheptadecanoyllipoteichoic acid (n=24), linked, unsubstituted + 0.00180606 Stearoyllipoteichoic acid (n=24), linked, glucose substituted + 0.00180606 Isoheptadecanoyllipoteichoic acid (n=24), linked, glucose substituted + 0.00180606 Anteisoheptadecanoyllipoteichoic acid (n=24), linked, glucose substituted + 0.00180606 Stearoyllipoteichoic acid (n=24), linked, N-acetyl-D-glucosamine + 0.00180606 Isoheptadecanoyllipoteichoic acid (n=24), linked, N-acetyl-D-glucosamine + 0.00180606 Anteisoheptadecanoyllipoteichoic acid (n=24), linked, N-acetyl-D-glucosamine + 0.00180606 Stearoyllipoteichoic acid (n=24), linked, D-alanine substituted + 0.00180606 Isoheptadecanoyllipoteichoic acid (n=24), linked, D-alanine substituted + 0.00180606 Anteisoheptadecanoyllipoteichoic acid (n=24), linked, D-alanine substituted + 0.00858713 Stearoylcardiolipin (B. subtilis) + 0.00858713 Isoheptadecanoylcardiolipin (B. subtilis) + 0.00858713 Anteisoheptadecanoylcardiolipin (B. subtilis) + Protein biosynthesis + DNA replication + RNA transcription → 45.354 H2O + 41.257 ADP + 41.2491 Phosphate + 0.184896 PPi + 0.00793966 Dimethylbenzimidazole + 0.00793966 Cobinamide + Biomass + 0.00793966 apo-ACP + 0.00722423 Peptidoglycan polymer (n-1 subunits) | cytosol | - | - | -
rxn10195_c: Teichoic acid (glucose substituted) export | Prenol-45n teichoic acid-glucose substituted + Peptidoglycan polymer (n-1 subunits) ⇌ H+ + Undecaprenylphosphate + glycerol teichoic acid (n=45), linked, glucose substituted | cytosol | 3.6.3.40 | 767468__SBML_DOT0SBML_DOT__peg_._299 and 767468__SBML_DOT0SBML_DOT__peg_._300 | -
rxn10194_c: Teichoic acid (unsubstituted) export | Prenol-45n teichoic acid + Peptidoglycan polymer (n-1 subunits) ⇌ H+ + Undecaprenylphosphate + glycerol teichoic acid (n=45), linked, unsubstituted | cytosol | 3.6.3.40 | 767468__SBML_DOT0SBML_DOT__peg_._299 and 767468__SBML_DOT0SBML_DOT__peg_._300 | -
rxn10196_c: Teichoic acid (D-alanine substituted) export | Prenol-45n teichoic acid-alanine substituted + Peptidoglycan polymer (n-1 subunits) ⇌ H+ + Undecaprenylphosphate + glycerol teichoic acid (n=45), linked, D-ala substituted | cytosol | 3.6.3.40 | 767468__SBML_DOT0SBML_DOT__peg_._299 and 767468__SBML_DOT0SBML_DOT__peg_._300 | -
rxn10199_c: Peptidoglycan subunit synthesis | Undecaprenyl-diphospho-N-acetylmuramoyl--N-acetylglucosamine-L-ala-D-glu-meso-2-6-diaminopimeloyl-D-ala-D-ala + Peptidoglycan polymer (n-1 subunits) ⇌ Bactoprenyl diphosphate + Peptidoglycan polymer (n subunits) | cytosol | - | 767468__SBML_DOT0SBML_DOT__peg_._1075 or 767468__SBML_DOT0SBML_DOT__peg_._1351 | -
rxn12644_c: methionyl aminopeptidase | H2O + ala-L-Thr-L ⇌ L-Alanine + L-Threonine | cytosol | - | 767468__SBML_DOT0SBML_DOT__peg_._220 or 767468__SBML_DOT0SBML_DOT__peg_._1211 | -
rxn12639_c: aminopeptidase | H2O + Ala-Gln ⇌ L-Alanine + L-Glutamine | cytosol | 3.4.13.18 | 767468__SBML_DOT0SBML_DOT__peg_._220 or 767468__SBML_DOT0SBML_DOT__peg_._1211 | -
rxn12633_c: aminopeptidase | H2O + ala-L-asp-L ⇌ L-Alanine + L-Aspartate | cytosol | 3.4.13.18 | 767468__SBML_DOT0SBML_DOT__peg_._220 or 767468__SBML_DOT0SBML_DOT__peg_._1211 | -
rxn12642_c: aminopeptidase | H2O + Ala-His ⇌ L-Alanine + L-Histidine | cytosol | 3.4.13.18 | 767468__SBML_DOT0SBML_DOT__peg_._220 or 767468__SBML_DOT0SBML_DOT__peg_._1211 | -
rxn12636_c: methionyl aminopeptidase | H2O + H+ + met-L-ala-L ⇌ L-Alanine + L-Methionine | cytosol | - | 767468__SBML_DOT0SBML_DOT__peg_._220 or 767468__SBML_DOT0SBML_DOT__peg_._1211 | -
rxn12635_c: aminopeptidase | H2O + Gly-Met ⇌ Glycine + L-Methionine | cytosol | 3.4.13.18 | 767468__SBML_DOT0SBML_DOT__peg_._220 or 767468__SBML_DOT0SBML_DOT__peg_._1211 | -
rxn12845_c: Gly-Leu aminopeptidase | H2O + Gly-Leu ⇌ Glycine + L-Leucine | cytosol | 3.4.11.2 | 767468__SBML_DOT0SBML_DOT__peg_._220 or 767468__SBML_DOT0SBML_DOT__peg_._1211 | -
rxn03094_c: Glycodeoxycholate amidohydrolase | H2O + Glycodeoxycholate ⇌ Glycine + Deoxycholate | cytosol | 3.5.1.24 | 767468__SBML_DOT0SBML_DOT__peg_._1564 | -
rxn12645_c: methionyl aminopeptidase | H2O + gly-asn-L ⇌ Glycine + L-Asparagine | cytosol | - | 767468__SBML_DOT0SBML_DOT__peg_._220 or 767468__SBML_DOT0SBML_DOT__peg_._1211 | -
rxn03095_c: Taurodeoxycholate amidohydrolase | H2O + Taurodeoxycholate ⇌ Taurine + Deoxycholate | cytosol | 3.5.1.24 | 767468__SBML_DOT0SBML_DOT__peg_._1564 | -
rxn00859_c: L-Histidinol:NAD+ oxidoreductase | H2O + 2 NAD + L-Histidinol ⇌ 2 NADH + 3 H+ + L-Histidine | cytosol | 1.1.1.23 | 767468__SBML_DOT0SBML_DOT__peg_._2109 | -
rxn09310_c: thiazole phosphate synthesis | ATP + L-Tyrosine + L-Cysteine + 1-deoxy-D-xylulose5-phosphate → H2O + CO2 + PPi + AMP + L-Alanine + 2 H+ + 4-Methyl-5--2-phosphoethyl-thiazole + 4-Hydroxy-benzylalcohol | cytosol | - | 767468__SBML_DOT0SBML_DOT__peg_._1778 | -
rxn01816_c: O-Succinyl-L-homoserine succinate-lyase (adding cysteine) | Succinate + H+ + Cystathionine ⇌ L-Cysteine + O-Succinyl-L-homoserine | cytosol | 2.5.1.48 | 767468__SBML_DOT0SBML_DOT__peg_._2162 | -
rxn06062_c: O-Acylcarnitine acylhydrolase | H2O + O-Acylcarnitine ⇌ Carboxylic acid + H+ + Carnitine | cytosol | 3.1.1.28 | 767468__SBML_DOT0SBML_DOT__peg_._1812 | -
rxn07056_c: rxn07056 | H2O + Amide ⇌ NH3 + Carboxylic acid | cytosol | 3.5.1.1, 3.5.1.12, 3.5.1.19 | 767468__SBML_DOT0SBML_DOT__peg_._2120 or 767468__SBML_DOT0SBML_DOT__peg_._2740 or 767468__SBML_DOT0SBML_DOT__peg_._2862 or 767468__SBML_DOT0SBML_DOT__peg_._2864 or 767468__SBML_DOT0SBML_DOT__peg_._54 | -
rxn10298_c: palmitoyl-lipoteichoic acid synthesis (n=24), linked, glucose substituted | 24 UDP-glucose + Palmitoyllipoteichoic acid (n=24), linked, unsubstituted ⇌ 24 UDP + Palmitoyllipoteichoic acid (n=24), linked, glucose substituted | cytosol | 2.4.1.52 | 767468__SBML_DOT0SBML_DOT__peg_._990 or 767468__SBML_DOT0SBML_DOT__peg_._996 or 767468__SBML_DOT0SBML_DOT__peg_._997 or 767468__SBML_DOT0SBML_DOT__peg_._998 | -
rxn05457_c: [Acyl-carrier-protein] acetyltransferase | CoA + Myristoyl-ACP ⇌ Myristoyl-CoA + ACP | cytosol | - | 767468__SBML_DOT0SBML_DOT__peg_._1281 | -
rxn05459_c: stearyl-ACP:[acyl-carrier-protein] transferase | CoA + H+ + Octodecanoyl-ACP ⇌ strcoa + ACP | cytosol | 2.3.1.3 | 767468__SBML_DOT0SBML_DOT__peg_._1281 | -
rxn05453_c: 13-methyl-tetra-decanoyl-ACP:[acyl-carrier-protein] transferase | CoA + 2 H+ + 13-methyl-tetra-decanoyl-ACP ⇌ fa3coa + ACP | cytosol | 2.3.1.0 | 767468__SBML_DOT0SBML_DOT__peg_._1281 | -
rxn05358_c: 2-methylbutanoyl-CoA:[acyl-carrier-protein] transferase | 2-Methylbutyryl-CoA + ACP ⇌ CoA + H+ + 2-methylbutyryl-ACP | cytosol | 2.3.1.0 | 767468__SBML_DOT0SBML_DOT__peg_._1281 | -
rxn05359_c: 4-methyl-3-oxo-hexanoyl-ACP:malonyl-[acyl-carrier-protein] C-acyltransferase (decarboxylating) | Malonyl-acyl-carrierprotein- + 2-methylbutyryl-ACP → CO2 + ACP + 4-methyl-3-oxo-hexanoyl-ACP | cytosol | 2.3.1.0 | (767468__SBML_DOT0SBML_DOT__peg_._1279 or 767468__SBML_DOT0SBML_DOT__peg_._468) and (767468__SBML_DOT0SBML_DOT__peg_._1283 or 767468__SBML_DOT0SBML_DOT__peg_._1284) | -
rxn05408_c: 2-methylpropionyl-CoA:[acyl-carrier-protein] transferase | Isobutyryl-CoA + ACP ⇌ CoA + H+ + isobutyryl-ACP | cytosol | 2.3.1.0 | 767468__SBML_DOT0SBML_DOT__peg_._1281 | -
rxn05409_c: 2-methylpropionyl-ACP:malonyl-[acyl-carrier-protein] C-acyltransferase (decarboxylating) | Malonyl-acyl-carrierprotein- + isobutyryl-ACP → CO2 + ACP + 4-methyl-3-oxo-pentanoyl-ACP | cytosol | 2.3.1.0 | (767468__SBML_DOT0SBML_DOT__peg_._1279 or 767468__SBML_DOT0SBML_DOT__peg_._468) and (767468__SBML_DOT0SBML_DOT__peg_._1283 or 767468__SBML_DOT0SBML_DOT__peg_._1284) | -
rxn05452_c: 14-methyl-hexa-decanoyl-ACP:[acyl-carrier-protein] transferase | CoA + 2 H+ + 14-methyl-hexa-decanoyl-ACP ⇌ fa12coa + ACP | cytosol | 2.3.1.0 | 767468__SBML_DOT0SBML_DOT__peg_._1281 | -
rxn10206_c: anteisoheptadecanoyl-glycerol-3-phosphate O-acyltransferase | Glycerol-3-phosphate + fa12coa → CoA + 1-anteisoheptadecanoyl-sn-glycerol 3-phosphate | cytosol | 2.3.1.15 | - | -
rxn10215_c: anteisoheptadecanoyl-1-acylglycerol-3-phosphate O-acyltransferase | fa12coa + 1-anteisoheptadecanoyl-sn-glycerol 3-phosphate → CoA + H+ + 1,2-dianteisoheptadecanoyl-sn-glycerol 3-phosphate | cytosol | 2.3.1.51 | - | -
rxn10221_c: anteisoheptadecanoyl-phosphatidate cytidylyltransferase | CTP + 1,2-dianteisoheptadecanoyl-sn-glycerol 3-phosphate ⇌ PPi + H+ + CDP-1,2-dianteisoheptadecanoylglycerol | cytosol | 2.7.7.41 | 767468__SBML_DOT0SBML_DOT__peg_._1609 | -
rxn10260_c: anteisoheptadecanoyl-CDPdiacylglycerol:sn-glycerol-3-phosphate 3-phosphatidyltransferase | Glycerol-3-phosphate + CDP-1,2-dianteisoheptadecanoylglycerol ⇌ CMP + Dianteisoheptadecanoylphosphatidylglycerophosphate | cytosol | 2.7.8.5 | 767468__SBML_DOT0SBML_DOT__peg_._1892 | -
rxn10266_c: anteisoheptadecanoyl-Phosphatidylglycerophosphate phosphohydrolase | H2O + Dianteisoheptadecanoylphosphatidylglycerophosphate → Phosphate + H+ + Dianteisoheptadecanoylphosphatidylglycerol | cytosol | 3.1.3.27 | - | -
rxn10338_c: anteisoheptadecanoyl-cardiolipin synthase | 2 Dianteisoheptadecanoylphosphatidylglycerol → Glycerol + Anteisoheptadecanoylcardiolipin (B. subtilis) | cytosol | - | - | -
rxn08669_c: Glycerophosphodiester phosphodiesterase (Glycerophosphoglycerol) | H2O + Glycerophosphoglycerol ⇌ H+ + Glycerol-3-phosphate + Glycerol | cytosol | 3.1.4.46 | 767468__SBML_DOT0SBML_DOT__peg_._1196 or 767468__SBML_DOT0SBML_DOT__peg_._2128 | -
rxn10262_c: isopentadecanoyl-CDPdiacylglycerol:sn-glycerol-3-phosphate 3-phosphatidyltransferase | Glycerol-3-phosphate + CDP-1,2-diisopentadecanoylglycerol ⇌ CMP + Diisopentadecanoylphosphatidylglycerophosphate | cytosol | 2.7.8.5 | 767468__SBML_DOT0SBML_DOT__peg_._1892 | -
rxn10263_c: anteisopentadecanoyl-CDPdiacylglycerol:sn-glycerol-3-phosphate 3-phosphatidyltransferase | Glycerol-3-phosphate + CDP-1,2-dianteisopentadecanoylglycerol ⇌ CMP + Dianteisopentadecanoylphosphatidylglycerophosphate | cytosol | 2.7.8.5 | 767468__SBML_DOT0SBML_DOT__peg_._1892 | -
rxn09111_c: Phosphatidylglycerol synthase (n-C16:0) | Glycerol-3-phosphate + CDP-1,2-dihexadecanoylglycerol ⇌ CMP + Phosphatidylglycerophosphate dihexadecanoyl | cytosol | 2.7.8.5 | 767468__SBML_DOT0SBML_DOT__peg_._1892 | -
rxn09114_c: Phosphatidylglycerol synthase (n-C18:1) | Glycerol-3-phosphate + CDP-1,2-dioctadec-11-enoylglycerol ⇌ CMP + Phosphatidylglycerophosphate dioctadec-11-enoyl | cytosol | 2.7.8.5 | 767468__SBML_DOT0SBML_DOT__peg_._1892 | -
rxn10264_c: isohexadecanoyl-CDPdiacylglycerol:sn-glycerol-3-phosphate 3-phosphatidyltransferase | Glycerol-3-phosphate + CDP-1,2-diisohexadecanoylglycerol ⇌ CMP + Diisohexadecanoylphosphatidylglycerophosphate | cytosol | 2.7.8.5 | 767468__SBML_DOT0SBML_DOT__peg_._1892 | -
rxn09113_c: Phosphatidylglycerol synthase (n-C18:0) | Glycerol-3-phosphate + CDP-1,2-dioctadecanoylglycerol ⇌ CMP + Phosphatidylglycerophosphate dioctadecanoyl | cytosol | 2.7.8.5 | 767468__SBML_DOT0SBML_DOT__peg_._1892 | -
rxn09110_c: Phosphatidylglycerol synthase (n-C14:1) | Glycerol-3-phosphate + CDP-1,2-ditetradec-7-enoylglycerol ⇌ CMP + Phosphatidylglycerophosphate ditetradec-7-enoyl | cytosol | 2.7.8.5 | 767468__SBML_DOT0SBML_DOT__peg_._1892 | -
rxn09109_c: Phosphatidylglycerol synthase (n-C14:0) | Glycerol-3-phosphate + CDP-1,2-ditetradecanoylglycerol ⇌ CMP + Phosphatidylglycerophosphate ditetradecanoyl | cytosol | 2.7.8.5 | 767468__SBML_DOT0SBML_DOT__peg_._1892 | -
rxn10259_c: isoheptadecanoyl-CDPdiacylglycerol:sn-glycerol-3-phosphate 3-phosphatidyltransferase | Glycerol-3-phosphate + CDP-1,2-diisoheptadecanoylglycerol ⇌ CMP + Diisoheptadecanoylphosphatidylglycerophosphate | cytosol | 2.7.8.5 | 767468__SBML_DOT0SBML_DOT__peg_._1892 | -
rxn10265_c: isoheptadecanoyl-Phosphatidylglycerophosphate phosphohydrolase | H2O + Diisoheptadecanoylphosphatidylglycerophosphate → Phosphate + H+ + Diisoheptadecanoylphosphatidylglycerol | cytosol | 3.1.3.27 | - | -
rxn10337_c: isoheptadecanoyl-cardiolipin synthase | 2 Diisoheptadecanoylphosphatidylglycerol → Glycerol + Isoheptadecanoylcardiolipin (B. subtilis) | cytosol | - | - | -
rxn10261_c: isotetradecanoyl-CDPdiacylglycerol:sn-glycerol-3-phosphate 3-phosphatidyltransferase | Glycerol-3-phosphate + CDP-1,2-diisotetradecanoylglycerol ⇌ CMP + Diisotetradecanoylphosphatidylglycerophosphate | cytosol | 2.7.8.5 | 767468__SBML_DOT0SBML_DOT__peg_._1892 | -
rxn09108_c: Phosphatidylglycerol synthase (n-C12:0) | Glycerol-3-phosphate + CDP-1,2-didodecanoylglycerol ⇌ CMP + Phosphatidylglycerophosphate didodecanoyl | cytosol | 2.7.8.5 | 767468__SBML_DOT0SBML_DOT__peg_._1892 | -
rxn09112_c: Phosphatidylglycerol synthase (n-C16:1) | Glycerol-3-phosphate + CDP-1,2-dihexadec-9-enoylglycerol ⇌ CMP + Phosphatidylglycerophosphate dihexadec-9-enoyl | cytosol | 2.7.8.5 | 767468__SBML_DOT0SBML_DOT__peg_._1892 | -
rxn10205_c: isoheptadecanoyl-glycerol-3-phosphate O-acyltransferase | Glycerol-3-phosphate + fa11coa → CoA + 1-isoheptadecanoyl-sn-glycerol 3-phosphate | cytosol | 2.3.1.15 | - | -
rxn10214_c: isoheptadecanoyl-1-acylglycerol-3-phosphate O-acyltransferase | fa11coa + 1-isoheptadecanoyl-sn-glycerol 3-phosphate → CoA + H+ + 1,2-diisoheptadecanoyl-sn-glycerol 3-phosphate | cytosol | 2.3.1.51 | - | -
rxn10220_c: isoheptadecanoyl-phosphatidate cytidylyltransferase | CTP + 1,2-diisoheptadecanoyl-sn-glycerol 3-phosphate ⇌ PPi + H+ + CDP-1,2-diisoheptadecanoylglycerol | cytosol | 2.7.7.41 | 767468__SBML_DOT0SBML_DOT__peg_._1609 | -
rxn10226_c: isoheptadecanoyl-CDPdiacylglycerol-serine O-phosphatidyltransferase | L-Serine + CDP-1,2-diisoheptadecanoylglycerol → CMP + 2 H+ + Diisoheptadecanoylphosphatidylserine | cytosol | 2.7.8.8 | - | -
rxn10232_c: isoheptadecanoyl-phosphatidylserine decarboxylase | 2 H+ + Diisoheptadecanoylphosphatidylserine → CO2 + Diisoheptadecanoylphosphatidylethanolamine | cytosol | 4.1.1.65 | - | -
rxn10253_c: isoheptadecanoyl-Diacylglycerol kinase | ADP + 1,2-diisoheptadecanoyl-sn-glycerol 3-phosphate → ATP + 1,2-Diisoheptadecanoyl-sn-glycerol | cytosol | 2.7.1.107 | - | -
rxn10283_c: isoheptadecanoyl-UDP-glucosyltransferase (monoglucosyl) | UDP-glucose + 1,2-Diisoheptadecanoyl-sn-glycerol → UDP + Monoglucosyl-1,2 diisoheptadecanoylglycerol | cytosol | - | - | -
rxn10274_c: isoheptadecanoyl-UDP-glucosyltransferase (diglucosyl) | UDP-glucose + Monoglucosyl-1,2 diisoheptadecanoylglycerol → UDP + Diglucosyl-1,2 diisoheptadecanoylglycerol | cytosol | - | - | -
rxn10292_c: isoheptadecanoyl-lipoteichoic acid synthesis (n=24), linked, unsubstituted | 24 CDPglycerol + Diglucosyl-1,2 diisoheptadecanoylglycerol → 24 CMP + 24 H+ + Isoheptadecanoyllipoteichoic acid (n=24), linked, unsubstituted | cytosol | 2.7.8.12 | - | -
rxn10301_c: isoheptadecanoyl-lipoteichoic acid synthesis (n=24), linked, glucose substituted | 24 UDP-glucose + Isoheptadecanoyllipoteichoic acid (n=24), linked, unsubstituted ⇌ 24 UDP + Isoheptadecanoyllipoteichoic acid (n=24), linked, glucose substituted | cytosol | 2.4.1.52 | 767468__SBML_DOT0SBML_DOT__peg_._990 or 767468__SBML_DOT0SBML_DOT__peg_._996 or 767468__SBML_DOT0SBML_DOT__peg_._997 or 767468__SBML_DOT0SBML_DOT__peg_._998 | -
rxn10319_c: isoheptadecanoyl-lipoteichoic acid synthesis (n=24), unlinked, D-alanine substituted | 24 ATP + 24 D-Alanine + Isoheptadecanoyllipoteichoic acid (n=24), linked, unsubstituted → 24 PPi + 24 AMP + 48 H+ + Isoheptadecanoyllipoteichoic acid (n=24), linked, D-alanine substituted | cytosol | - | 767468__SBML_DOT0SBML_DOT__peg_._1579 | -
rxn10310_c: isoheptadecanoyl-lipoteichoic acid synthesis (n=24), linked, N-acetylglucosamine substituted | 24 UDP-N-acetylglucosamine + Isoheptadecanoyllipoteichoic acid (n=24), linked, unsubstituted → 24 UDP + Isoheptadecanoyllipoteichoic acid (n=24), linked, N-acetyl-D-glucosamine | cytosol | 2.7.8.- | - | -
rxn08801_c: Lysophospholipase L1 (2-acylglycerophosphotidate, n-C18:0) (periplasm) | H+ + Glycerol-3-phosphate + ocdca → H2O + 1-octadecanoyl-sn-glycerol 3-phosphate | cytosol | 3.1.1.5 | - | -
rxn09149_c: Phospholipase A2 (phosphatidate, n-C18:0) (periplasm) | 2 H+ + ocdca + 1-octadecanoyl-sn-glycerol 3-phosphate → H2O + 1,2-dioctadecanoyl-sn-glycerol 3-phosphate | cytosol | 3.1.1.4 | - | -
rxn08311_c: CDP-diacylglycerol synthetase (n-C18:0) | CTP + 1,2-dioctadecanoyl-sn-glycerol 3-phosphate ⇌ PPi + H+ + CDP-1,2-dioctadecanoylglycerol | cytosol | 2.7.7.41 | 767468__SBML_DOT0SBML_DOT__peg_._1609 | -
rxn08299_c: diacylglycerol kinase (n-C18:0) | ADP + 1,2-dioctadecanoyl-sn-glycerol 3-phosphate → ATP + 1,2-Diacyl-sn-glycerol dioctadecanoyl | cytosol | 2.7.1.107 | - | -
rxn10282_c: stearoyl-UDP-glucosyltransferase (monoglucosyl) | UDP-glucose + 1,2-Diacyl-sn-glycerol dioctadecanoyl → UDP + Monoglucosyl-1,2 distearoylglycerol | cytosol | - | - | -
rxn10273_c: stearoyl-UDP-glucosyltransferase (diglucosyl) | UDP-glucose + Monoglucosyl-1,2 distearoylglycerol → UDP + Diglucosyl-1,2 distearoylglycerol | cytosol | - | - | -
rxn10291_c: stearoyl-lipoteichoic acid synthesis (n=24), linked, unsubstituted | 24 CDPglycerol + Diglucosyl-1,2 distearoylglycerol → 24 CMP + 24 H+ + Stearoyllipoteichoic acid (n=24), linked, unsubstituted | cytosol | 2.7.8.12 | - | -
rxn10300_c: stearoyl-lipoteichoic acid synthesis (n=24), linked, glucose substituted | 24 UDP-glucose + Stearoyllipoteichoic acid (n=24), linked, unsubstituted ⇌ 24 UDP + Stearoyllipoteichoic acid (n=24), linked, glucose substituted | cytosol | 2.4.1.52 | 767468__SBML_DOT0SBML_DOT__peg_._990 or 767468__SBML_DOT0SBML_DOT__peg_._996 or 767468__SBML_DOT0SBML_DOT__peg_._997 or 767468__SBML_DOT0SBML_DOT__peg_._998 | -
rxn10318_c: stearoyl-lipoteichoic acid synthesis (n=24), unlinked, D-alanine substituted | 24 ATP + 24 D-Alanine + Stearoyllipoteichoic acid (n=24), linked, unsubstituted → 24 PPi + 24 AMP + 48 H+ + Stearoyllipoteichoic acid (n=24), linked, D-alanine substituted | cytosol | - | 767468__SBML_DOT0SBML_DOT__peg_._1579 | -
rxn10309_c: stearoyl-lipoteichoic acid synthesis (n=24), linked, N-acetylglucosamine substituted | 24 UDP-N-acetylglucosamine + Stearoyllipoteichoic acid (n=24), linked, unsubstituted → 24 UDP + Stearoyllipoteichoic acid (n=24), linked, N-acetyl-D-glucosamine | cytosol | 2.7.8.- | - | -
rxn10227_c: anteisoheptadecanoyl-CDPdiacylglycerol-serine O-phosphatidyltransferase | L-Serine + CDP-1,2-dianteisoheptadecanoylglycerol → CMP + 2 H+ + Dianteisoheptadecanoylphosphatidylserine | cytosol | 2.7.8.8 | - | -
rxn10233_c: anteisoheptadecanoyl-phosphatidylserine decarboxylase | 2 H+ + Dianteisoheptadecanoylphosphatidylserine → CO2 + Dianteisoheptadecanoylphosphatidylethanolamine | cytosol | 4.1.1.65 | - | -
rxn10254_c: anteisoheptadecanoyl-Diacylglycerol kinase | ADP + 1,2-dianteisoheptadecanoyl-sn-glycerol 3-phosphate → ATP + 1,2-Dianteisoheptadecanoyl-sn-glycerol | cytosol | 2.7.1.107 | - | -
rxn10284_c: anteisoheptadecanoyl-UDP-glucosyltransferase (monoglucosyl) | UDP-glucose + 1,2-Dianteisoheptadecanoyl-sn-glycerol → UDP + Monoglucosyl-1,2 dianteisoheptadecanoylglycerol | cytosol | - | - | -
rxn10275_c: anteisoheptadecanoyl-UDP-glucosyltransferase (diglucosyl) | UDP-glucose + Monoglucosyl-1,2 dianteisoheptadecanoylglycerol → UDP + Diglucosyl-1,2 dianteisoheptadecanoylglycerol | cytosol | - | - | -
rxn10293_c: anteisoheptadecanoyl-lipoteichoic acid synthesis (n=24), linked, unsubstituted | 24 CDPglycerol + Diglucosyl-1,2 dianteisoheptadecanoylglycerol → 24 CMP + 24 H+ + Anteisoheptadecanoyllipoteichoic acid (n=24), linked, unsubstituted | cytosol | 2.7.8.12 | - | -
rxn10302_c: anteisoheptadecanoyl-lipoteichoic acid synthesis (n=24), linked, glucose substituted | 24 UDP-glucose + Anteisoheptadecanoyllipoteichoic acid (n=24), linked, unsubstituted ⇌ 24 UDP + Anteisoheptadecanoyllipoteichoic acid (n=24), linked, glucose substituted | cytosol | 2.4.1.52 | 767468__SBML_DOT0SBML_DOT__peg_._990 or 767468__SBML_DOT0SBML_DOT__peg_._996 or 767468__SBML_DOT0SBML_DOT__peg_._997 or 767468__SBML_DOT0SBML_DOT__peg_._998 | -
rxn10320_c: anteisoheptadecanoyl-lipoteichoic acid synthesis (n=24), unlinked, D-alanine substituted | 24 ATP + 24 D-Alanine + Anteisoheptadecanoyllipoteichoic acid (n=24), linked, unsubstituted → 24 PPi + 24 AMP + 48 H+ + Anteisoheptadecanoyllipoteichoic acid (n=24), linked, D-alanine substituted | cytosol | - | 767468__SBML_DOT0SBML_DOT__peg_._1579 | -
rxn10311_c: anteisoheptadecanoyl-lipoteichoic acid synthesis (n=24), linked, N-acetylglucosamine substituted | 24 UDP-N-acetylglucosamine + Anteisoheptadecanoyllipoteichoic acid (n=24), linked, unsubstituted → 24 UDP + Anteisoheptadecanoyllipoteichoic acid (n=24), linked, N-acetyl-D-glucosamine | cytosol | 2.7.8.- | - | -
rxn05451_c: 12-methyl-tetra-decanoyl-ACP:[acyl-carrier-protein] transferase | CoA + 2 H+ + 12-methyl-tetra-decanoyl-ACP ⇌ fa4coa + ACP | cytosol | 2.3.1.0 | 767468__SBML_DOT0SBML_DOT__peg_._1281 | -
rxn05455_c: 12-methyl-tridecanoyl-ACP:[acyl-carrier-protein] transferase | CoA + 2 H+ + 12-methyl-tridecanoyl-ACP ⇌ fa1coa + ACP | cytosol | 2.3.1.0 | 767468__SBML_DOT0SBML_DOT__peg_._1281 | -
rxn05454_c: 15-methyl-hexa-decanoyl-ACP:[acyl-carrier-protein] transferase | CoA + 2 H+ + 15-methyl-hexa-decanoyl-ACP ⇌ fa11coa + ACP | cytosol | 2.3.1.0 | 767468__SBML_DOT0SBML_DOT__peg_._1281 | -
rxn05456_c: 14-methyl-pentadecanoyl-ACP:[acyl-carrier-protein] transferase | CoA + 2 H+ + 14-methyl-pentadecanoyl-ACP ⇌ fa6coa + ACP | cytosol | 2.3.1.0 | 767468__SBML_DOT0SBML_DOT__peg_._1281 | -
rxn05383_c: 3-methylbutanoyl-CoA:[acyl-carrier-protein] transferase | Isovaleryl-CoA + ACP ⇌ CoA + H+ + isovaleryl-ACP | cytosol | 2.3.1.0 | 767468__SBML_DOT0SBML_DOT__peg_._1281 | -
rxn05384_c: 3-methylbutanoyl-ACP:malonyl-[acyl-carrier-protein] C-acyltransferase (decarboxylating) | Malonyl-acyl-carrierprotein- + isovaleryl-ACP → CO2 + ACP + 5-methyl-3-oxo-hexanoyl-ACP | cytosol | 2.3.1.0 | (767468__SBML_DOT0SBML_DOT__peg_._1279 or 767468__SBML_DOT0SBML_DOT__peg_._468) and (767468__SBML_DOT0SBML_DOT__peg_._1283 or 767468__SBML_DOT0SBML_DOT__peg_._1284) | -
rxn05385_c: 5-methyl-3-oxo-hexanoyl-ACP:NADP+ oxidoreductase | NADPH + H+ + 5-methyl-3-oxo-hexanoyl-ACP → NADP + 5-methyl-3-hydroxy-hexanoyl-ACP | cytosol | 1.1.1.0 | - | -
rxn05386_c: 5-methyl-3-hydroxy-hexanoyl-ACP hydro-lyase | 5-methyl-3-hydroxy-hexanoyl-ACP → H2O + 5-methyl-trans-hex-2-enoyl-ACP | cytosol | 4.2.1.0 | - | -
rxn05439_c: 5-methyl-trans-hex-2-enoyl-ACP:NAD+ oxidoreductase (A-specific) | NADH + H+ + 5-methyl-trans-hex-2-enoyl-ACP → NAD + 5-methyl-hexanoyl-ACP | cytosol | 1.3.1.0 | 767468__SBML_DOT0SBML_DOT__peg_._1290 | -
rxn05388_c: 5-methyl-hexanoyl-ACP:malonyl-[acyl-carrier-protein] C-acyltransferase (decarboxylating) | Malonyl-acyl-carrierprotein- + 5-methyl-hexanoyl-ACP → CO2 + ACP + 7-methyl-3-oxo-octanoyl-ACP | cytosol | 2.3.1.0 | (767468__SBML_DOT0SBML_DOT__peg_._1279 or 767468__SBML_DOT0SBML_DOT__peg_._468) and (767468__SBML_DOT0SBML_DOT__peg_._1283 or 767468__SBML_DOT0SBML_DOT__peg_._1284) | -
rxn05389_c: 7-methyl-3-oxo-octanoyl-ACP:NADP+ oxidoreductase | NADPH + H+ + 7-methyl-3-oxo-octanoyl-ACP → NADP + 7-methyl-3-hydroxy-octanoyl-ACP | cytosol | 1.1.1.0 | - | -
rxn05390_c: 7-methyl-3-hydroxy-octanoyl-ACP hydro-lyase | 7-methyl-3-hydroxy-octanoyl-ACP → H2O + 7-methyl-trans-oct-2-enoyl-ACP | cytosol | 4.2.1.0 | - | -
rxn05440_c: 7-methyl-trans-oct-2-enoyl-ACP:NAD+ oxidoreductase (A-specific) | NADH + H+ + 7-methyl-trans-oct-2-enoyl-ACP → NAD + 7-methyl-octanoyl-ACP | cytosol | 1.3.1.0 | 767468__SBML_DOT0SBML_DOT__peg_._1290 | -
rxn05392_c: 7-methyl-octanoyl-ACP:malonyl-[acyl-carrier-protein] C-acyltransferase (decarboxylating) | Malonyl-acyl-carrierprotein- + 7-methyl-octanoyl-ACP → CO2 + ACP + 9-methyl-3-oxo-decanoyl-ACP | cytosol | 2.3.1.0 | (767468__SBML_DOT0SBML_DOT__peg_._1279 or 767468__SBML_DOT0SBML_DOT__peg_._468) and (767468__SBML_DOT0SBML_DOT__peg_._1283 or 767468__SBML_DOT0SBML_DOT__peg_._1284) | -
rxn05393_c: 9-methyl-3-oxo-decanoyl-ACP:NADP+ oxidoreductase | NADPH + H+ + 9-methyl-3-oxo-decanoyl-ACP → NADP + 9-methyl-3-hydroxy-decanoyl-ACP | cytosol | 1.1.1.0 | - | -
rxn05394_c: 9-methyl-3-hydroxy-decanoyl-ACP hydro-lyase | 9-methyl-3-hydroxy-decanoyl-ACP → H2O + 9-methyl-trans-dec-2-enoyl-ACP | cytosol | 4.2.1.0 | - | -
rxn05441_c: 9-methyl-trans-dec-2-enoyl-ACP:NAD+ oxidoreductase (A-specific) | NADH + H+ + 9-methyl-trans-dec-2-enoyl-ACP → NAD + 9-methyl-decanoyl-ACP | cytosol | 1.3.1.0 | 767468__SBML_DOT0SBML_DOT__peg_._1290 | -
rxn05396_c: 9-methyl-decanoyl-ACP:malonyl-[acyl-carrier-protein] C-acyltransferase (decarboxylating) | Malonyl-acyl-carrierprotein- + 9-methyl-decanoyl-ACP → CO2 + ACP + 11-methyl-3-oxo-dodecanoyl-ACP | cytosol | 2.3.1.0 | (767468__SBML_DOT0SBML_DOT__peg_._1279 or 767468__SBML_DOT0SBML_DOT__peg_._468) and (767468__SBML_DOT0SBML_DOT__peg_._1283 or 767468__SBML_DOT0SBML_DOT__peg_._1284) | -
rxn05397_c: 11-methyl-3-oxo-dodecanoyl-ACP:NADP+ oxidoreductase | NADPH + H+ + 11-methyl-3-oxo-dodecanoyl-ACP → NADP + 11-methyl-3-hydroxy-dodecanoyl-ACP | cytosol | 1.1.1.0 | - | -
rxn05398_c: 11-methyl-3-hydroxy-dodecanoyl-ACP hydro-lyase | 11-methyl-3-hydroxy-dodecanoyl-ACP → H2O + 11-methyl-trans-dodec-2-enoyl-ACP | cytosol | 4.2.1.0 | - | -
rxn05442_c: 11-methyl-trans-dodec-2-enoyl-ACP:NAD+ oxidoreductase (A-specific) | NADH + H+ + 11-methyl-trans-dodec-2-enoyl-ACP → NAD + 11-methyl-dodecanoyl-ACP | cytosol | 1.3.1.0 | 767468__SBML_DOT0SBML_DOT__peg_._1290 | -
rxn05400_c: 11-methyl-dodecanoyl-ACP:malonyl-[acyl-carrier-protein] C-acyltransferase (decarboxylating) | Malonyl-acyl-carrierprotein- + 11-methyl-dodecanoyl-ACP → CO2 + ACP + 13-methyl-3-oxo-tetra-decanoyl-ACP | cytosol | 2.3.1.0 | (767468__SBML_DOT0SBML_DOT__peg_._1279 or 767468__SBML_DOT0SBML_DOT__peg_._468) and (767468__SBML_DOT0SBML_DOT__peg_._1283 or 767468__SBML_DOT0SBML_DOT__peg_._1284) | -
rxn05401_c: 13-methyl-3-oxo-tetra-decanoyl-ACP:NADP+ oxidoreductase | NADPH + H+ + 13-methyl-3-oxo-tetra-decanoyl-ACP → NADP + 13-methyl-3-hydroxy-tetra-decanoyl-ACP | cytosol | 1.1.1.0 | - | -
rxn05402_c: 13-methyl-3-hydroxy-tetra-decanoyl-ACP hydro-lyase | 13-methyl-3-hydroxy-tetra-decanoyl-ACP → H2O + 13-methyl-trans-tetra-dec-2-enoyl-ACP | cytosol | 4.2.1.0 | - | -
rxn05443_c: 13-methyl-trans-tetra-dec-2-enoyl-ACP:NAD+ oxidoreductase (A-specific) | NADH + H+ + 13-methyl-trans-tetra-dec-2-enoyl-ACP → NAD + 13-methyl-tetra-decanoyl-ACP | cytosol | 1.3.1.0 | 767468__SBML_DOT0SBML_DOT__peg_._1290 | -
rxn05404_c: 13-methyl-tetra-decanoyl-ACP:malonyl-[acyl-carrier-protein] C-acyltransferase (decarboxylating) | Malonyl-acyl-carrierprotein- + 13-methyl-tetra-decanoyl-ACP → CO2 + ACP + 15-methyl-3-oxo-hexa-decanoyl-ACP | cytosol | 2.3.1.0 | (767468__SBML_DOT0SBML_DOT__peg_._1279 or 767468__SBML_DOT0SBML_DOT__peg_._468) and (767468__SBML_DOT0SBML_DOT__peg_._1283 or 767468__SBML_DOT0SBML_DOT__peg_._1284) | -
rxn05405_c: 15-methyl-3-oxo-hexa-decanoyl-ACP:NADP+ oxidoreductase | NADPH + H+ + 15-methyl-3-oxo-hexa-decanoyl-ACP → NADP + 15-methyl-3-hydroxy-hexa-decanoyl-ACP | cytosol | 1.1.1.0 | - | -
rxn05406_c: 15-methyl-3-hydroxy-hexa-decanoyl-ACP hydro-lyase | 15-methyl-3-hydroxy-hexa-decanoyl-ACP → H2O + 15-methyl-trans-hexa-dec-2-enoyl-ACP | cytosol | 4.2.1.0 | - | -
rxn05444_c: 15-methyl-trans-hexa-dec-2-enoyl-ACP:NAD+ oxidoreductase (A-specific) | NADH + H+ + 15-methyl-trans-hexa-dec-2-enoyl-ACP → NAD + 15-methyl-hexa-decanoyl-ACP | cytosol | 1.3.1.0 | 767468__SBML_DOT0SBML_DOT__peg_._1290 | -
rxn05360_c: 4-methyl-3-oxo-hexanoyl-ACP:NADP+ oxidoreductase | NADPH + H+ + 4-methyl-3-oxo-hexanoyl-ACP → NADP + 4-methyl-3-hydroxy-hexanoyl-ACP | cytosol | 1.1.1.0 | - | -
rxn05361_c: 4-methyl-3-hydroxy-hexanoyl-ACP hydro-lyase | 4-methyl-3-hydroxy-hexanoyl-ACP → H2O + 4-methyl-trans-hex-2-enoyl-ACP | cytosol | 4.2.1.0 | - | -
rxn05433_c: 4-methyl-trans-hex-2-enoyl-ACP:NAD+ oxidoreductase (A-specific) | NADH + H+ + 4-methyl-trans-hex-2-enoyl-ACP → NAD + 4-methyl-hexanoyl-ACP | cytosol | 1.3.1.0 | 767468__SBML_DOT0SBML_DOT__peg_._1290 | -
rxn05363_c: 4-methyl-hexanoyl-ACP:malonyl-[acyl-carrier-protein] C-acyltransferase (decarboxylating) | Malonyl-acyl-carrierprotein- + 4-methyl-hexanoyl-ACP → CO2 + ACP + 6-methyl-3-oxo-octanoyl-ACP | cytosol | 2.3.1.0 | (767468__SBML_DOT0SBML_DOT__peg_._1279 or 767468__SBML_DOT0SBML_DOT__peg_._468) and (767468__SBML_DOT0SBML_DOT__peg_._1283 or 767468__SBML_DOT0SBML_DOT__peg_._1284) | -
rxn05364_c: 6-methyl-3-oxo-octanoyl-ACP:NADP+ oxidoreductase | NADPH + H+ + 6-methyl-3-oxo-octanoyl-ACP → NADP + 6-methyl-3-hydroxy-octanoyl-ACP | cytosol | 1.1.1.0 | - | -
rxn05365_c: 6-methyl-3-hydroxy-octanoyl-ACP hydro-lyase | 6-methyl-3-hydroxy-octanoyl-ACP → H2O + 6-methyl-trans-oct-2-enoyl-ACP | cytosol | 4.2.1.0 | - | -
rxn05434_c: 6-methyl-trans-oct-2-enoyl-ACP:NAD+ oxidoreductase (A-specific) | NADH + H+ + 6-methyl-trans-oct-2-enoyl-ACP → NAD + 6-methyl-octanoyl-ACP | cytosol | 1.3.1.0 | 767468__SBML_DOT0SBML_DOT__peg_._1290 | -
rxn05367_c: 6-methyl-octanoyl-ACP:malonyl-[acyl-carrier-protein] C-acyltransferase (decarboxylating) | Malonyl-acyl-carrierprotein- + 6-methyl-octanoyl-ACP → CO2 + ACP + 8-methyl-3-oxo-decanoyl-ACP | cytosol | 2.3.1.0 | (767468__SBML_DOT0SBML_DOT__peg_._1279 or 767468__SBML_DOT0SBML_DOT__peg_._468) and (767468__SBML_DOT0SBML_DOT__peg_._1283 or 767468__SBML_DOT0SBML_DOT__peg_._1284) | -
rxn05368_c: 8-methyl-3-oxo-decanoyl-ACP:NADP+ oxidoreductase | NADPH + H+ + 8-methyl-3-oxo-decanoyl-ACP → NADP + 8-methyl-3-hydroxy-decanoyl-ACP | cytosol | 1.1.1.0 | - | -
rxn05369_c: 8-methyl-3-hydroxy-decanoyl-ACP hydro-lyase | 8-methyl-3-hydroxy-decanoyl-ACP → H2O + 8-methyl-trans-dec-2-enoyl-ACP | cytosol | 4.2.1.0 | - | -
rxn05435_c: 8-methyl-trans-dec-2-enoyl-ACP:NAD+ oxidoreductase (A-specific) | NADH + H+ + 8-methyl-trans-dec-2-enoyl-ACP → NAD + 8-methyl-decanoyl-ACP | cytosol | 1.3.1.0 | 767468__SBML_DOT0SBML_DOT__peg_._1290 | -
rxn05371_c: 8-methyl-decanoyl-ACP:malonyl-[acyl-carrier-protein] C-acyltransferase (decarboxylating) | Malonyl-acyl-carrierprotein- + 8-methyl-decanoyl-ACP → CO2 + ACP + 10-methyl-3-oxo-dodecanoyl-ACP | cytosol | 2.3.1.0 | (767468__SBML_DOT0SBML_DOT__peg_._1279 or 767468__SBML_DOT0SBML_DOT__peg_._468) and (767468__SBML_DOT0SBML_DOT__peg_._1283 or 767468__SBML_DOT0SBML_DOT__peg_._1284) | -
rxn05372_c: 10-methyl-3-oxo-dodecanoyl-ACP:NADP+ oxidoreductase | NADPH + H+ + 10-methyl-3-oxo-dodecanoyl-ACP → NADP + 10-methyl-3-hydroxy-dodecanoyl-ACP | cytosol | 1.1.1.0 | - | -
rxn05373_c: 10-methyl-3-hydroxy-dodecanoyl-ACP hydro-lyase | 10-methyl-3-hydroxy-dodecanoyl-ACP → H2O + 10-methyl-trans-dodec-2-enoyl-ACP | cytosol | 4.2.1.0 | - | -
rxn05436_c: 10-methyl-trans-dodec-2-enoyl-ACP:NAD+ oxidoreductase (A-specific) | NADH + H+ + 10-methyl-trans-dodec-2-enoyl-ACP → NAD + 10-methyl-dodecanoyl-ACP | cytosol | 1.3.1.0 | 767468__SBML_DOT0SBML_DOT__peg_._1290 | -
rxn05375_c: 10-methyl-dodecanoyl-ACP:malonyl-[acyl-carrier-protein] C-acyltransferase (decarboxylating) | Malonyl-acyl-carrierprotein- + 10-methyl-dodecanoyl-ACP → CO2 + ACP + 12-methyl-3-oxo-tetra-decanoyl-ACP | cytosol | 2.3.1.0 | (767468__SBML_DOT0SBML_DOT__peg_._1279 or 767468__SBML_DOT0SBML_DOT__peg_._468) and (767468__SBML_DOT0SBML_DOT__peg_._1283 or 767468__SBML_DOT0SBML_DOT__peg_._1284) | -
rxn05376_c: 12-methyl-3-oxo-tetra-decanoyl-ACP:NADP+ oxidoreductase | NADPH + H+ + 12-methyl-3-oxo-tetra-decanoyl-ACP → NADP + 12-methyl-3-hydroxy-tetra-decanoyl-ACP | cytosol | 1.1.1.0 | - | -
rxn05377_c: 12-methyl-3-hydroxy-tetra-decanoyl-ACP hydro-lyase | 12-methyl-3-hydroxy-tetra-decanoyl-ACP → H2O + 12-methyl-trans-tetra-dec-2-enoyl-ACP | cytosol | 4.2.1.0 | - | -
rxn05437_c: 12-methyl-trans-tetra-dec-2-enoyl-ACP:NAD+ oxidoreductase (A-specific) | NADH + H+ + 12-methyl-trans-tetra-dec-2-enoyl-ACP → NAD + 12-methyl-tetra-decanoyl-ACP | cytosol | 1.3.1.0 | 767468__SBML_DOT0SBML_DOT__peg_._1290 | -
rxn05379_c: 12-methyl-tetra-decanoyl-ACP:malonyl-[acyl-carrier-protein] C-acyltransferase (decarboxylating) | Malonyl-acyl-carrierprotein- + 12-methyl-tetra-decanoyl-ACP → CO2 + ACP + 14-methyl-3-oxo-hexa-decanoyl-ACP | cytosol | 2.3.1.0 | (767468__SBML_DOT0SBML_DOT__peg_._1279 or 767468__SBML_DOT0SBML_DOT__peg_._468) and (767468__SBML_DOT0SBML_DOT__peg_._1283 or 767468__SBML_DOT0SBML_DOT__peg_._1284) | -
rxn05380_c: 14-methyl-3-oxo-hexa-decanoyl-ACP:NADP+ oxidoreductase | NADPH + H+ + 14-methyl-3-oxo-hexa-decanoyl-ACP → NADP + 14-methyl-3-hydroxy-hexa-decanoyl-ACP | cytosol | 1.1.1.0 | - | -
rxn05381_c: 14-methyl-3-hydroxy-hexa-decanoyl-ACP hydro-lyase | 14-methyl-3-hydroxy-hexa-decanoyl-ACP → H2O + 14-methyl-trans-hexa-dec-2-enoyl-ACP | cytosol | 4.2.1.0 | - | -